Fatty acid activation in an organism or community that the file does not name
Subsystem of Cola (uditakankananonononono/mega27-02-virtual-cell), a genome-scale metabolic model of an organism or community that the file does not name. It holds 7 reactions and 1 gene.
The model file names no subsystems; reactions are grouped by the subsystem or pathway that their identifiers have in BiGG, VMH, KEGG or MetaCyc, so a group may be only a fragment of its pathway.

1. Fatty acid  CoA ligase  hexadecanoate (FACOAL160), EC 6.2.1.3
   ATP + Coenzyme A + Hexadecanoate (n-C16:0) → AMP + Palmitoyl-CoA (n-C16:0CoA) + Diphosphate  (cytosol)
   Genes: Echvi_2567

2. Fatty acid  CoA ligase  hexadecenoate (FACOAL161)
   ATP + Coenzyme A + Hexadecenoate (n-C16:1) → AMP + Hexadecenoyl-CoA (n-C16:1CoA) + Diphosphate  (cytosol)
   Genes: Echvi_2567

3. Fatty acid  CoA ligase  octadecanoate (FACOAL180), EC 6.2.1.3
   ATP + Coenzyme A + Octadecanoate (n-C18:0) → AMP + Diphosphate + Stearoyl-CoA (n-C18:0CoA)  (cytosol)
   Genes: Echvi_2567

4. Fatty acid  CoA ligase  octadecenoate (FACOAL181)
   ATP + Coenzyme A + Octadecenoate (n-C18:1) → AMP + Octadecenoyl-CoA (n-C18:1CoA) + Diphosphate  (cytosol)
   Genes: Echvi_2567

5. Fatty-acid--CoA ligase (FACOAL1812)
   ATP + Coenzyme A + Vaccenic acid → AMP + Diphosphate + Vaccenyl coenzyme A  (cytosol)
   Genes: Echvi_2567

6. Linoleic acid:CoA ligase (AMP-forming) (FACOAL1821), EC 6.2.1.3
   ATP + Coenzyme A + Linoleic acid (all cis C18:2) n-6 → AMP + Linoleic coenzyme A + Diphosphate  (cytosol)
   Genes: Echvi_2567

7. Fatty-acid--CoA ligase (octanoate) (FACOAL80), EC 6.2.1.3
   ATP + Coenzyme A + Octanoate (n-C8:0) → AMP + Octanoyl-CoA (n-C8:0CoA) + Diphosphate  (cytosol)
   Genes: Echvi_2567